beta-Alanine metabolism - Escherichia coli K-12 C3026
KEGG pathway ecoc00410
Organism: Escherichia coli K-12 C3026 (Prokaryotes > Bacteria > Enterobacteria > Escherichia)
Projected from a reference pathway through KEGG orthologs, so not all of it need apply to this organism.
Class: Metabolism > Metabolism of other amino acids

Reactions
* Propenoyl-CoA <=> 3-Hydroxypropionyl-CoA. 3-Hydroxypropionyl-CoA <=> Propenoyl-CoA + H2O (R03045, EC 4.2.1.17). Catalysed by enoyl-CoA hydratase: C3026_08130; 3-hydroxyacyl-CoA dehydrogenase / enoyl-CoA hydratase / 3-hydroxybutyryl-CoA epimerase: fadJ (C3026_13030); 3-hydroxyacyl-CoA dehydrogenase / enoyl-CoA hydratase / 3-hydroxybutyryl-CoA epimerase / enoyl-CoA isomerase: fadB (C3026_20795).
* beta-Alanine <=> 3-Oxopropanoate. beta-Alanine + 2-Oxoglutarate <=> 3-Oxopropanoate + L-Glutamate (R00908, EC 2.6.1.19). Catalysed by 4-aminobutyrate aminotransferase: C3026_07640; 4-aminobutyrate aminotransferase / (S)-3-amino-2-methylpropionate transaminase / 5-aminovalerate transaminase: C3026_14675.
* beta-Alanine => Pantothenate. ATP + (R)-Pantoate + beta-Alanine <=> AMP + Diphosphate + Pantothenate (R02473, EC 6.3.2.1). Catalysed by pantoate--beta-alanine ligase: panC (C3026_00570).
* L-Aspartate => beta-Alanine. L-Aspartate <=> beta-Alanine + CO2 (R00489, EC 4.1.1.11, 4.1.1.15). Catalysed by aspartate 1-decarboxylase: C3026_00560; glutamate decarboxylase: C3026_08645, C3026_19055.
* 5,6-Dihydrouracil <=> Uracil. 5,6-Dihydrouracil + NAD+ <=> Uracil + NADH + H+ (R00977, EC 1.3.1.1). Catalysed by dihydropyrimidine dehydrogenase (NAD+) subunit PreT: C3026_12025; dihydropyrimidine dehydrogenase (NAD+) subunit PreA: C3026_12030.
* 5,6-Dihydrouracil <=> 3-Ureidopropionate. 5,6-Dihydrouracil + H2O <=> 3-Ureidopropionate (R02269, EC 3.5.2.2). Catalysed by dihydropyrimidinase: C3026_15760.
* 4-Aminobutyraldehyde => 4-Aminobutanoate. 4-Aminobutyraldehyde + NAD+ + H2O <=> 4-Aminobutanoate + NADH + H+ (R02549, EC 1.2.1.19). Catalysed by aminobutyraldehyde dehydrogenase: C3026_08400.
* 1,3-Diaminopropane => 3-Aminopropanal. 1,3-Diaminopropane + Oxygen + H2O <=> 3-Aminopropanal + Ammonia + Hydrogen peroxide (R03139, EC 1.4.3.21). Catalysed by primary-amine oxidase: tynA (C3026_08095).
